2702.478 (emmamglass/bacterialvaginosis_interactions): Pyruvate metabolism
Organism: Gardnerella vaginalis
4 reactions and 4 genes.
The model file names no subsystems; reactions are grouped by the subsystem or pathway that their identifiers have in BiGG, VMH, KEGG or MetaCyc, so a group may be only a fragment of its pathway.
Gene identifiers with a prefix, such as gvg:HMPREF0421_20976, appear to be sequence matches in KEGG and can belong to other species.

- NTP + Pyruvate <-> NDP + Phosphoenolpyruvate + H+ in the cytosol. NTP:pyruvate O2-phosphotransferase (EC 2.7.1.40), encoded by gvg:HMPREF0421_20976.
- H2O + CO2 + Phosphoenolpyruvate <-> Phosphate + Oxaloacetate + H+ in the cytosol. Phosphoenolpyruvate Carboxylase (EC 4.1.1.31), encoded by gvh:HMPREF9231_0029.
- CoA + Pyruvate <-> Acetyl-CoA + Formate in the cytosol. Pyruvate Formate Lyase (EC 2.3.1.54), encoded by gvg:HMPREF0421_20633.
- (R)-S-Lactoylglutathione + H2O <-> D-Lactate + GSH + H+ in the cytosol. Glyoxalase Ii (EC 3.1.2.6), encoded by hde:HDEF_2129.

Genes: gvg:HMPREF0421_20976, gvh:HMPREF9231_0029, gvg:HMPREF0421_20633, hde:HDEF_2129